# Two-component system - Cellulomonas sp. ES6
KEGG pathway cele02020
Organism: Cellulomonas sp. ES6 (Prokaryotes > Bacteria > Actinomycetota > Cellulomonas)
Genes are placed on KEGG's reference pathway by orthology. The organism may not use every step.
Only part of this genome's gene assignments is listed here.
Class: Environmental Information Processing > Signal transduction

Two-component signal transduction systems enable bacteria to sense, respond, and adapt to changes in their environment or in their intracellular state. Each two-component system consists of a sensor protein-histidine kinase (HK) and a response regulator (RR). In the prototypical two-component pathway, the sensor HK phosphorylates its own conserved His residue in response to a signal(s) in the environment. Subsequently, the phosphoryl group of HK is transferred onto a specific Asp residue on the RR. The activated RR can then effect changes in cellular physiology, often by regulating gene expression. Two-component pathways thus often enable cells to sense and respond to stimuli by inducing changes in transcription.

## Interactions and regulation (reference wiring, genes placed by orthology)
mtrB activates mtrA by phosphorylation.
mtrA induces expression of dnaA.

## Genes
cydB (P9841_04600): cytochrome bd ubiquinol oxidase subunit II [K00426; EC 7.1.1.7]
P9841_14335: acetyl-CoA C-acetyltransferase [K00626; EC 2.3.1.9]
P9841_18005: [protein-PII] uridylyltransferase [K00990; EC 2.7.7.59]
kdpA (P9841_13680): potassium-transporting ATPase potassium-binding subunit [K01546]
kdpB (P9841_13685): potassium-transporting ATPase ATP-binding subunit [K01547; EC 7.2.2.6]
kdpC (P9841_13690): potassium-transporting ATPase KdpC subunit [K01548]
pstS (P9841_08350): phosphate ABC transporter substrate-binding protein PstS [K02040]
P9841_09325: phosphate transport system substrate-binding protein [K02040]
P9841_13060: phosphate transport system substrate-binding protein [K02040]
dnaA (P9841_11030): chromosomal replication initiator protein [K02313]
P9841_13640: methyl-accepting chemotaxis protein [K03406]
P9841_07825: chemotaxis protein CheW [K03408]
csrA (P9841_07845): carbon storage regulator [K03563]
P9841_00095: M15 family metallopeptidase [K07260; EC 3.4.17.14]
P9841_14495: M15 family metallopeptidase [K07260; EC 3.4.17.14]
mtrB (P9841_17145): two-component system, OmpR family, sensor histidine kinase MtrB [K07654; EC 2.7.13.3]
mtrA (P9841_17140): two-component system, OmpR family, response regulator MtrA [K07670]
P9841_08890: trypsin-like peptidase domain-containing protein [K08372; EC 3.4.21.-]
P9841_07475: hemin transport system permease protein [K09813]
P9841_07470: hemin transport system ATP-binding protein [K09814; EC 7.6.2.-]
P9841_14475: SpoIIE family protein phosphatase [K11354; EC 2.7.13.3]
